Tryptophan metabolism in Roseburia nov ERR1022344
Subsystem of AGORA2 Roseburia nov ERR1022344, a genome-scale metabolic model of Roseburia nov ERR1022344, version 2.01. It holds 9 reactions and 8 genes.

1. Acetyl Coenzyme A C-Acetyltransferase, EC 2.3.1.9
   2 Acetyl-CoA ⇌ Acetoacetyl-CoA + CoA  (cytosol)
   Genes: ERR1022344.contigs.RAST.CDS.529 or ERR1022344.contigs.RAST.CDS.529

2. anthranilate synthase, EC 4.1.3.27
   chorismate + L-glutamine → anthranilate + L-glutamate + H+ + Pyruvate  (cytosol)
   Genes: ERR1022344.contigs.RAST.CDS.2393 and ERR1022344.contigs.RAST.CDS.2394

3. anthranilate phosphoribosyltransferase, EC 2.4.2.18
   anthranilate + 5-Phospho-alpha-D-ribose 1-diphosphate → Diphosphate + N-(5-Phospho-D-ribosyl)anthranilate  (cytosol)
   Genes: ERR1022344.contigs.RAST.CDS.2399

4. phosphoribosylanthranilate isomerase, EC 5.3.1.24
   N-(5-Phospho-D-ribosyl)anthranilate ⇌ 1-(2-Carboxyphenylamino)-1-deoxy-D-ribulose 5-phosphate  (cytosol)
   Genes: ERR1022344.contigs.RAST.CDS.2396

5. indole-3-glycerol-phosphate synthase, EC 4.1.1.48
   1-(2-Carboxyphenylamino)-1-deoxy-D-ribulose 5-phosphate + H+ → C-(3-Indolyl)-glycerol 3-phosphate + CO2 + H2O  (cytosol)
   Genes: ERR1022344.contigs.RAST.CDS.2395

6. tryptophan synthase (indoleglycerol phosphate), EC 4.2.1.20
   C-(3-Indolyl)-glycerol 3-phosphate + L-serine → Glyceraldehyde 3-phosphate + H2O + L-tryptophan  (cytosol)
   Genes: ERR1022344.contigs.RAST.CDS.2397 and ERR1022344.contigs.RAST.CDS.2398

7. (1S,2R)-1-C-(indol-3-yl)glycerol 3-phosphate, EC 4.2.1.20
   C-(3-Indolyl)-glycerol 3-phosphate ⇌ Glyceraldehyde 3-phosphate + Indole  (cytosol)
   Genes: ERR1022344.contigs.RAST.CDS.2397 and ERR1022344.contigs.RAST.CDS.2398

8. tryptophan synthase (indole), EC 4.2.1.122, 4.2.1.20
   Indole + L-serine → H2O + L-tryptophan  (cytosol)
   Genes: ERR1022344.contigs.RAST.CDS.2397 and ERR1022344.contigs.RAST.CDS.2398

9. anthranilate synthase 2, EC 4.1.3.27
   chorismate + Ammonium → anthranilate + H2O + H+ + Pyruvate  (cytosol)
   Genes: ERR1022344.contigs.RAST.CDS.2393 and ERR1022344.contigs.RAST.CDS.2394

Genes: ERR1022344.contigs.RAST.CDS.529, ERR1022344.contigs.RAST.CDS.2399, ERR1022344.contigs.RAST.CDS.2393, ERR1022344.contigs.RAST.CDS.2394, ERR1022344.contigs.RAST.CDS.2395, ERR1022344.contigs.RAST.CDS.2396, ERR1022344.contigs.RAST.CDS.2397, ERR1022344.contigs.RAST.CDS.2398